A KEGG organism pathway
Organism: Synechocystis sp. IPPAS B-1465 (Prokaryotes > Bacteria > Cyanobacteriota > Synechocystis)
Genes are placed on KEGG's reference pathway by orthology. The organism may not use every step.

Reaction sequence 1:
(1) beta-D-Glucose 6-phosphate => D-Glucono-1,5-lactone 6-phosphate. beta-D-Glucose 6-phosphate + NADP+ <=> D-Glucono-1,5-lactone 6-phosphate + NADPH + H+ (R02736, EC 1.1.1.363, 1.1.1.49). Catalysed by glucose-6-phosphate 1-dehydrogenase: C7I86_04510. Alternatively: beta-D-Glucose 6-phosphate + NAD+ <=> D-Glucono-1,5-lactone 6-phosphate + NADH + H+ (R10907, EC 1.1.1.363). Catalysed by glucose-6-phosphate 1-dehydrogenase: C7I86_04510.
(2) D-Glucono-1,5-lactone 6-phosphate => 6-Phospho-D-gluconate. D-Glucono-1,5-lactone 6-phosphate + H2O <=> 6-Phospho-D-gluconate (R02035, EC 3.1.1.31). Catalysed by 6-phosphogluconolactonase: pgl (C7I86_15830).
(3) 6-Phospho-D-gluconate => D-Ribulose 5-phosphate. 6-Phospho-D-gluconate + NADP+ <=> D-Ribulose 5-phosphate + CO2 + NADPH + H+ (R01528, EC 1.1.1.44). Catalysed by 6-phosphogluconate dehydrogenase: C7I86_11185. Alternatively: 6-Phospho-D-gluconate + NAD+ <=> D-Ribulose 5-phosphate + CO2 + NADH + H+ (R10221, EC 1.1.1.343). Catalysed by 6-phosphogluconate dehydrogenase: C7I86_11185.
(4) D-Ribulose 5-phosphate <=> D-Xylulose 5-phosphate (R01529, EC 5.1.3.1). Catalysed by ribulose-phosphate 3-epimerase: C7I86_08100.
(5) From the product of step 3: D-Ribulose 5-phosphate <=> D-Ribose 5-phosphate. D-Ribose 5-phosphate <=> D-Ribulose 5-phosphate (R01056, EC 5.3.1.6). Catalysed by ribose 5-phosphate isomerase A: C7I86_12815; ribose 5-phosphate isomerase B: C7I86_09130.
(6) D-Ribose 5-phosphate + D-Xylulose 5-phosphate <=> Sedoheptulose 7-phosphate + D-Glyceraldehyde 3-phosphate. Sedoheptulose 7-phosphate + D-Glyceraldehyde 3-phosphate <=> D-Ribose 5-phosphate + D-Xylulose 5-phosphate (R01641, EC 2.2.1.1). Catalysed by transketolase: tkt (C7I86_03805).
(7) Sedoheptulose 7-phosphate + D-Glyceraldehyde 3-phosphate <=> D-Erythrose 4-phosphate + D-Fructose 6-phosphate (R08575, EC 2.2.1.2). Catalysed by transaldolase: tal (C7I86_01225).
(8) D-Erythrose 4-phosphate + D-Xylulose 5-phosphate <=> D-Fructose 6-phosphate + D-Glyceraldehyde 3-phosphate. D-Fructose 6-phosphate + D-Glyceraldehyde 3-phosphate <=> D-Erythrose 4-phosphate + D-Xylulose 5-phosphate (R01067, EC 2.2.1.1). Catalysed by transketolase: tkt.
(9) D-Fructose 6-phosphate <=> alpha-D-Glucose 6-phosphate. alpha-D-Glucose 6-phosphate <=> D-Fructose 6-phosphate (R13199, EC 5.3.1.9). Catalysed by glucose-6-phosphate isomerase: pgi (C7I86_08265).
(10) alpha-D-Glucose 6-phosphate <=> beta-D-Glucose 6-phosphate (R02739, EC 5.3.1.9). Catalysed by glucose-6-phosphate isomerase: pgi.

Reaction sequence 2 (genes listed for only part of it):
(1) D-Ribulose 5-phosphate + Formaldehyde <=> D-arabino-Hex-3-ulose 6-phosphate. Reaction R05338. No gene is listed for this step.
(2) D-arabino-Hex-3-ulose 6-phosphate <=> D-Fructose 6-phosphate. Reaction R05339. No gene is listed for this step.
(3) D-Fructose 6-phosphate => D-Fructose 1,6-bisphosphate. ATP + D-Fructose 6-phosphate <=> ADP + D-Fructose 1,6-bisphosphate (R00756, EC 2.7.1.11). Catalysed by ATP-dependent phosphofructokinase / diphosphate-dependent phosphofructokinase: C7I86_01400, C7I86_14665.
(4) D-Fructose 1,6-bisphosphate <=> D-Glyceraldehyde 3-phosphate. D-Fructose 1,6-bisphosphate <=> Glycerone phosphate + D-Glyceraldehyde 3-phosphate (R01068, EC 4.1.2.13). Catalysed by fructose-bisphosphate aldolase, class I: C7I86_09525; fructose-bisphosphate aldolase, class II: fba (C7I86_11595).

Further reactions:
  2-Dehydro-3-deoxy-6-phospho-D-gluconate <=> D-Glyceraldehyde 3-phosphate + Pyruvate (R05605, EC 4.1.2.14). Catalysed by 2-dehydro-3-deoxyphosphogluconate aldolase / (4S)-4-hydroxy-2-oxoglutarate aldolase: C7I86_13965.
  D-Ribose 5-phosphate <=> 5-Phospho-alpha-D-ribose 1-diphosphate. ATP + D-Ribose 5-phosphate <=> AMP + 5-Phospho-alpha-D-ribose 1-diphosphate (R01049, EC 2.7.6.1). Catalysed by ribose-phosphate pyrophosphokinase: C7I86_13820.
  D-Xylulose 5-phosphate => D-Glyceraldehyde 3-phosphate. D-Xylulose 5-phosphate + Orthophosphate <=> Acetyl phosphate + D-Glyceraldehyde 3-phosphate + H2O (R01621, EC 4.1.2.9). Catalysed by xylulose-5-phosphate/fructose-6-phosphate phosphoketolase: C7I86_16290.
  D-Fructose 6-phosphate <=> D-Fructose 1,6-bisphosphate. Diphosphate + D-Fructose 6-phosphate <=> Orthophosphate + D-Fructose 1,6-bisphosphate (R00764, EC 2.7.1.90). Catalysed by ATP-dependent phosphofructokinase / diphosphate-dependent phosphofructokinase: C7I86_01400, C7I86_14665.
  D-Fructose 1,6-bisphosphate => D-Fructose 6-phosphate. D-Fructose 1,6-bisphosphate + H2O <=> D-Fructose 6-phosphate + Orthophosphate (R00762, EC 3.1.3.11). Catalysed by fructose-1,6-bisphosphatase I: C7I86_09600; fructose-1,6-bisphosphatase II / sedoheptulose-1,7-bisphosphatase: glpX (C7I86_07315).
  alpha-D-Glucose 6-phosphate <=> beta-D-Fructose 6-phosphate (R02740, EC 5.3.1.9). Catalysed by glucose-6-phosphate isomerase: pgi.
  alpha-D-Ribose 1-phosphate <=> D-Ribose 5-phosphate (R01057, EC 5.4.2.2). Catalysed by phosphoglucomutase: C7I86_16015.
  beta-D-Glucose <=> D-Glucono-1,5-lactone. beta-D-Glucose + NAD+ <=> D-Glucono-1,5-lactone + NADH + H+ (R01520, EC 1.1.1.47). Catalysed by glucose 1-dehydrogenase: C7I86_05985.
  beta-D-Glucose <=> D-Glucono-1,5-lactone. beta-D-Glucose + NADP+ <=> D-Glucono-1,5-lactone + NADPH + H+ (R01521, EC 1.1.1.47). Catalysed by glucose 1-dehydrogenase: C7I86_05985.
  2-Deoxy-D-ribose 5-phosphate <=> D-Glyceraldehyde 3-phosphate. 2-Deoxy-D-ribose 5-phosphate <=> D-Glyceraldehyde 3-phosphate + Acetaldehyde (R01066, EC 4.1.2.4). Catalysed by deoxyribose-phosphate aldolase: deoC (C7I86_05635).

Compounds on the reference map, across all species:
Pyruvate; D-Glucose; D-Fructose 6-phosphate; D-Ribose 5-phosphate; D-Glyceraldehyde 3-phosphate; 5-Phospho-alpha-D-ribose 1-diphosphate; D-Ribose; 3-Phospho-D-glycerate; D-Glucono-1,5-lactone; D-Ribulose 5-phosphate; 2-Dehydro-3-deoxy-D-gluconate; beta-D-Glucose; D-Xylulose 5-phosphate; D-Gluconic acid; D-Glycerate; D-Erythrose 4-phosphate; 6-Phospho-D-gluconate; D-Fructose 1,6-bisphosphate; D-Glyceraldehyde; alpha-D-Ribose 1-phosphate; 2-Phospho-D-glycerate; alpha-D-Glucose 6-phosphate; 2-Deoxy-D-ribose 1-phosphate; 2-Deoxy-D-ribose 5-phosphate; D-Ribose 1,5-bisphosphate; beta-D-Glucose 6-phosphate; D-Ribulose 1,5-bisphosphate; 6-Phospho-2-dehydro-D-gluconate; D-Glucono-1,5-lactone 6-phosphate; Deoxyribose; Sedoheptulose; 2-Amino-2-deoxy-D-gluconate; 2-Dehydro-3-deoxy-6-phospho-D-gluconate; Sedoheptulose 7-phosphate; D-arabino-Hex-3-ulose 6-phosphate; 2-Keto-D-gluconic acid; D-Glucosaminate-6-phosphate

This pathway is Pentose phosphate pathway - Synechocystis sp. IPPAS B-1465.
KEGG pathway syo00030
Class: Metabolism > Carbohydrate metabolism

The pentose phosphate pathway is a process of glucose turnover that produces NADPH as reducing equivalents and pentoses as essential parts of nucleotides. There are two different phases in the pathway. One is irreversible oxidative phase in which glucose-6P is converted to ribulose-5P by oxidative decarboxylation, and NADPH is generated. The other is reversible non-oxidative phase in which phosphorylated sugars are interconverted to generate xylulose-5P, ribulose-5P, and ribose-5P. Phosphoribosyl pyrophosphate (PRPP) formed from ribose-5P is an activated compound used in the biosynthesis of histidine and purine/pyrimidine nucleotides. This pathway map also shows the Entner-Doudoroff pathway where 6-P-gluconate is dehydrated and then cleaved into pyruvate and glyceraldehyde-3P.

Modules complete in this genome:
  Pentose phosphate pathway (Pentose phosphate cycle) (M00004)
  PRPP biosynthesis, ribose-5P => PRPP (M00005)
  Pentose phosphate pathway, oxidative phase, glucose-6P => ribulose-5P (M00006)
  Pentose phosphate pathway, non-oxidative phase, fructose-6P => ribose-5P (M00007)

Related pathways:
  Glycolysis / Gluconeogenesis; Pentose and glucuronate interconversions; Galactose metabolism; Purine metabolism; Pyrimidine metabolism; Histidine metabolism; Glyoxylate and dicarboxylate metabolism; Vitamin B6 metabolism
